Pathway: Biosynthesis of cofactors - Clostridioides difficile 630
KEGG pathway cdf01240
Organism: Clostridioides difficile 630 (Prokaryotes > Bacteria > Clostridia > Clostridioides)
Projected from a reference pathway through KEGG orthologs, so not all of it need apply to this organism.
Class: Pathway map

## NAD biosynthesis, aspartate => quinolinate => NAD (module M00115, complete in this genome)
1. L-Aspartate => Iminoaspartate. L-Aspartate + Oxygen <=> Iminoaspartate + Hydrogen peroxide (R00481, EC 1.4.3.16). Catalysed by L-aspartate oxidase: nadB (CD630_23710).
2. Iminoaspartate => Quinolinate. Quinolinate + 2 H2O + Orthophosphate <=> Iminoaspartate + Glycerone phosphate (R04292, EC 2.5.1.72). Catalysed by quinolinate synthase: nadA (CD630_23720).
3. Quinolinate => Nicotinate D-ribonucleotide. Nicotinate D-ribonucleotide + Diphosphate + CO2 <=> Quinolinate + 5-Phospho-alpha-D-ribose 1-diphosphate (R03348, EC 2.4.2.19). Catalysed by nicotinate-nucleotide pyrophosphorylase (carboxylating): nadC (CD630_23700).
4. Nicotinate D-ribonucleotide => Deamino-NAD+. ATP + Nicotinate D-ribonucleotide <=> Diphosphate + Deamino-NAD+ (R03005, EC 2.7.7.18). Catalysed by nicotinate-nucleotide adenylyltransferase: nadD (CD630_25240).
5. Deamino-NAD+ => NAD+. ATP + Deamino-NAD+ + Ammonia <=> AMP + Diphosphate + NAD+ (R00189, EC 6.3.1.5). Catalysed by NAD+ synthase: nadE (CD630_07940).

## Coenzyme A biosynthesis, pantothenate => CoA (module M00120, complete in this genome)
1. Pantothenate => D-4'-Phosphopantothenate. ATP + Pantothenate <=> ADP + D-4'-Phosphopantothenate (R03018, EC 2.7.1.33). Catalysed by type III pantothenate kinase: coaX (CD630_35550).
2. D-4'-Phosphopantothenate => (R)-4'-Phosphopantothenoyl-L-cysteine. CTP + D-4'-Phosphopantothenate + L-Cysteine <=> CMP + Diphosphate + (R)-4'-Phosphopantothenoyl-L-cysteine (R04231, EC 6.3.2.5). Catalysed by phosphopantothenoylcysteine decarboxylase / phosphopantothenate---cysteine ligase: coaBC (CD630_25870).
3. (R)-4'-Phosphopantothenoyl-L-cysteine => Pantetheine 4'-phosphate. (R)-4'-Phosphopantothenoyl-L-cysteine <=> Pantetheine 4'-phosphate + CO2 (R03269, EC 4.1.1.36). Catalysed by phosphopantothenoylcysteine decarboxylase / phosphopantothenate---cysteine ligase: coaBC.
4. Pantetheine 4'-phosphate => Dephospho-CoA. ATP + Pantetheine 4'-phosphate <=> Diphosphate + Dephospho-CoA (R03035, EC 2.7.7.3). Catalysed by pantetheine-phosphate adenylyltransferase: coaD (CD630_25580).
5. Dephospho-CoA => CoA. ATP + Dephospho-CoA <=> ADP + CoA (R00130, EC 2.7.1.24). Catalysed by dephospho-CoA kinase: coaE (CD630_11290).

## C1-unit interconversion, prokaryotes (module M00140, complete in this genome)
1. Tetrahydrofolate => 5,10-Methylenetetrahydrofolate. 5,10-Methylenetetrahydrofolate + Glycine + H2O <=> Tetrahydrofolate + L-Serine (R00945, EC 2.1.2.1). Catalysed by glycine hydroxymethyltransferase: glyA (CD630_27260), glyA1 (CD630_28340).
2. 5,10-Methylenetetrahydrofolate <=> 5,10-Methenyltetrahydrofolate. 5,10-Methylenetetrahydrofolate + NADP+ <=> 5,10-Methenyltetrahydrofolate + NADPH (R01220, EC 1.5.1.5). Catalysed by methylenetetrahydrofolate dehydrogenase (NADP+) / methenyltetrahydrofolate cyclohydrolase: folD (CD630_07200).
3. 5,10-Methenyltetrahydrofolate <=> 10-Formyltetrahydrofolate. 5,10-Methenyltetrahydrofolate + H2O <=> 10-Formyltetrahydrofolate + H+ (R01655, EC 3.5.4.9). Catalysed by methylenetetrahydrofolate dehydrogenase (NADP+) / methenyltetrahydrofolate cyclohydrolase: folD; methenyltetrahydrofolate cyclohydrolase: fchA (CD630_07190).
4. 10-Formyltetrahydrofolate => Tetrahydrofolate. Tetrahydrofolate + Formate + ATP <=> ADP + Orthophosphate + 10-Formyltetrahydrofolate (R00943, EC 6.3.4.3). Catalysed by formate--tetrahydrofolate ligase: fhs (CD630_07180).

## Cobalamin biosynthesis, anaerobic, uroporphyrinogen III => sirohydrochlorin => cobyrinate a,c-diamide (module M00924, partly present)
1. Uroporphyrinogen III => Precorrin 2. 2 S-Adenosyl-L-methionine + Uroporphyrinogen III <=> 2 S-Adenosyl-L-homocysteine + Precorrin 2 (R03194, EC 2.1.1.107). Catalysed by uroporphyrinogen III methyltransferase / synthase: cobA_+_hemD (CD630_34200).
2. Precorrin 2 => Sirohydrochlorin. Precorrin 2 + NAD+ <=> Sirohydrochlorin + NADH + H+ (R03947, EC 1.3.1.76). Catalysed by precorrin-2 dehydrogenase: sirC (CD630_34180).
3. Sirohydrochlorin => Cobalt-sirohydrochlorin. Sirohydrochlorin + Cobalt ion <=> Cobalt-sirohydrochlorin + 2 H+ (R05807, EC 4.99.1.3). Catalysed by sirohydrochlorin cobaltochelatase: cbiK (CD630_34220).
4. Cobalt-sirohydrochlorin => Cobalt-factor III. Reaction R05808. No gene is listed for this step.
5. Cobalt-factor III => Cobalt-precorrin 4. S-Adenosyl-L-methionine + Cobalt-factor III + Reduced acceptor <=> S-Adenosyl-L-homocysteine + Cobalt-precorrin 4 + Acceptor (R11580, EC 2.1.1.272). Catalysed by precorrin-3B C17-methyltransferase / cobalt-factor III methyltransferase: cbiH (CD630_34240).
6. Cobalt-precorrin 4 => Cobalt-precorrin 5A. Cobalt-precorrin 4 + S-Adenosyl-L-methionine <=> Cobalt-precorrin 5A + S-Adenosyl-L-homocysteine (R05810, EC 2.1.1.271). Catalysed by precorrin-4/cobalt-precorrin-4 C11-methyltransferase: cbiF (CD630_34260).
7. Cobalt-precorrin 5A => Cobalt-precorrin 5B. Cobalt-precorrin 5A + H2O <=> Cobalt-precorrin 5B + Acetaldehyde (R07772, EC 3.7.1.12). Catalysed by cobalt-precorrin 5A hydrolase: cbiG (CD630_34250).
8. Cobalt-precorrin 5B => Cobalt-precorrin 6. Cobalt-precorrin 5B + S-Adenosyl-L-methionine <=> Cobalt-precorrin 6 + S-Adenosyl-L-homocysteine (R07773, EC 2.1.1.195). Catalysed by cobalt-precorrin-5B (C1)-methyltransferase: cbiD (CD630_34290).
9. Cobalt-precorrin 6 => Cobalt-dihydro-precorrin 6. Cobalt-precorrin 6 + NADH + H+ <=> Cobalt-dihydro-precorrin 6 + NAD+ (R05812, EC 1.3.1.106). Catalysed by precorrin-6A/cobalt-precorrin-6A reductase: cbiJ (CD630_34230).
10. Cobalt-dihydro-precorrin 6 => Cobalt-precorrin 7. Cobalt-dihydro-precorrin 6 + S-Adenosyl-L-methionine <=> Cobalt-precorrin 7 + S-Adenosyl-L-homocysteine + CO2 (R07774, EC 2.1.1.196). Catalysed by cobalt-precorrin-6B (C15)-methyltransferase: cbiT (CD630_34270).
11. Cobalt-precorrin 7 => Cobalt-precorrin 8. Cobalt-precorrin 7 + S-Adenosyl-L-methionine <=> Cobalt-precorrin 8 + S-Adenosyl-L-homocysteine (R07775, EC 2.1.1.289). Catalysed by cobalt-precorrin-7 (C5)-methyltransferase: cbiE (CD630_34280).
12. Cobalt-precorrin 8 <=> Cobyrinate (R05814, EC 5.4.99.60). Catalysed by precorrin-8X/cobalt-precorrin-8 methylmutase: cbiC (CD630_34300).
13. Cobyrinate => Cob(II)yrinate a,c diamide. Cobyrinate + 2 L-Glutamine + 2 ATP + 2 H2O <=> Cob(II)yrinate a,c diamide + 2 L-Glutamate + 2 ADP + 2 Orthophosphate (R05815, EC 6.3.5.11). Catalysed by cobyrinic acid a,c-diamide synthase: cobB (CD630_34340).

## Cobalamin biosynthesis, cobyrinate a,c-diamide => cobalamin (module M00122, partly present)
1. Cob(II)yrinate a,c diamide => Adenosyl cobyrinate a,c diamide. Reaction R12184. No gene is listed for this step.
2. Adenosyl cobyrinate a,c diamide => Adenosyl cobyrinate hexaamide. Adenosyl cobyrinate a,c diamide + 4 L-Glutamine + 4 ATP + 4 H2O <=> Adenosyl cobyrinate hexaamide + 4 L-Glutamate + 4 Orthophosphate + 4 ADP (R05225, EC 6.3.5.10). Catalysed by adenosylcobyric acid synthase: cobQ (CD630_34350).
3. Adenosyl cobyrinate hexaamide => Adenosyl cobinamide. ATP + Adenosyl cobyrinate hexaamide + (R)-1-Aminopropan-2-ol <=> ADP + Orthophosphate + Adenosyl cobinamide (R07302, EC 6.3.1.10). Catalysed by adenosylcobinamide-phosphate synthase: cbiB (CD630_34330).
4. Adenosyl cobinamide => Adenosyl cobinamide phosphate. Adenosyl cobinamide + ATP <=> Adenosyl cobinamide phosphate + ADP (R05221, EC 2.7.1.156). Catalysed by adenosylcobinamide kinase / adenosylcobinamide-phosphate guanylyltransferase: cobU (CD630_34380). Alternatively: Adenosyl cobinamide + GTP <=> Adenosyl cobinamide phosphate + GDP (R06558, EC 2.7.1.156). Catalysed by adenosylcobinamide kinase / adenosylcobinamide-phosphate guanylyltransferase: cobU.
  Alternative to steps 3-4: Adenosyl cobyrinate hexaamide => Adenosyl cobinamide phosphate. Adenosyl cobyrinate hexaamide + D-1-Aminopropan-2-ol O-phosphate + ATP <=> Adenosyl cobinamide phosphate + ADP + Orthophosphate (R06529, EC 6.3.1.10). Catalysed by adenosylcobinamide-phosphate synthase: cbiB.
5. Adenosyl cobinamide phosphate => Adenosine-GDP-cobinamide. Adenosyl cobinamide phosphate + GTP <=> Adenosine-GDP-cobinamide + Diphosphate (R05222, EC 2.7.7.62). Catalysed by adenosylcobinamide kinase / adenosylcobinamide-phosphate guanylyltransferase: cobU.
6. New starting compound: Dimethylbenzimidazole => N1-(5-Phospho-alpha-D-ribosyl)-5,6-dimethylbenzimidazole. Nicotinate D-ribonucleotide + Dimethylbenzimidazole <=> Nicotinate + N1-(5-Phospho-alpha-D-ribosyl)-5,6-dimethylbenzimidazole + H+ (R04148, EC 2.4.2.21). Catalysed by nicotinate-nucleotide--dimethylbenzimidazole phosphoribosyltransferase: cobT (CD630_34390).
7. N1-(5-Phospho-alpha-D-ribosyl)-5,6-dimethylbenzimidazole => alpha-Ribazole. N1-(5-Phospho-alpha-D-ribosyl)-5,6-dimethylbenzimidazole + H2O <=> alpha-Ribazole + Orthophosphate (R04594, EC 3.1.3.73). Catalysed by alpha-ribazole phosphatase: cobC (CD630_34360).
8. Adenosine-GDP-cobinamide + alpha-Ribazole => Cobamide coenzyme. Cobamide coenzyme + GMP <=> Adenosine-GDP-cobinamide + alpha-Ribazole (R05223, EC 2.7.8.26). Catalysed by adenosylcobinamide-GDP ribazoletransferase: cobS (CD630_34370).

## Riboflavin biosynthesis, plants and bacteria, GTP => riboflavin/FMN/FAD (module M00125, partly present)
1. GTP => 2,5-Diamino-6-(5-phospho-D-ribosylamino)pyrimidin-4(3H)-one. GTP + 4 H2O <=> Formate + 2,5-Diamino-6-(5-phospho-D-ribosylamino)pyrimidin-4(3H)-one + 2 Orthophosphate (R00425, EC 3.5.4.25). Catalysed by 3,4-dihydroxy 2-butanone 4-phosphate synthase / GTP cyclohydrolase II: ribBA (CD630_16980).
2. 2,5-Diamino-6-(5-phospho-D-ribosylamino)pyrimidin-4(3H)-one => 5-Amino-6-(5'-phosphoribosylamino)uracil. 2,5-Diamino-6-(5-phospho-D-ribosylamino)pyrimidin-4(3H)-one + H2O <=> 5-Amino-6-(5'-phosphoribosylamino)uracil + Ammonia (R03459, EC 3.5.4.26). Catalysed by diaminohydroxyphosphoribosylaminopyrimidine deaminase / 5-amino-6-(5-phosphoribosylamino)uracil reductase: ribD (CD630_17000).
3. 5-Amino-6-(5'-phosphoribosylamino)uracil => 5-Amino-6-(5'-phospho-D-ribitylamino)uracil. 5-Amino-6-(5'-phospho-D-ribitylamino)uracil + NADP+ <=> 5-Amino-6-(5'-phosphoribosylamino)uracil + NADPH + H+ (R03458, EC 1.1.1.193). Catalysed by diaminohydroxyphosphoribosylaminopyrimidine deaminase / 5-amino-6-(5-phosphoribosylamino)uracil reductase: ribD.
4. 5-Amino-6-(5'-phospho-D-ribitylamino)uracil => 5-Amino-6-(1-D-ribitylamino)uracil. Reaction R07280. No gene is listed for this step.
5. New starting compound: D-Ribulose 5-phosphate => L-3,4-Dihydroxybutan-2-one 4-phosphate. D-Ribulose 5-phosphate <=> L-3,4-Dihydroxybutan-2-one 4-phosphate + Formate (R07281, EC 4.1.99.12). Catalysed by 3,4-dihydroxy 2-butanone 4-phosphate synthase / GTP cyclohydrolase II: ribBA.
6. 5-Amino-6-(1-D-ribitylamino)uracil + L-3,4-Dihydroxybutan-2-one 4-phosphate => 6,7-Dimethyl-8-(D-ribityl)lumazine. 5-Amino-6-(1-D-ribitylamino)uracil + L-3,4-Dihydroxybutan-2-one 4-phosphate <=> 6,7-Dimethyl-8-(D-ribityl)lumazine + 2 H2O + Orthophosphate (R04457, EC 2.5.1.78). Catalysed by 6,7-dimethyl-8-ribityllumazine synthase: ribH (CD630_16970).
7. 6,7-Dimethyl-8-(D-ribityl)lumazine => Riboflavin. 2 6,7-Dimethyl-8-(D-ribityl)lumazine <=> Riboflavin + 5-Amino-6-(1-D-ribitylamino)uracil (R00066, EC 2.5.1.9). Catalysed by riboflavin synthase: ribE (CD630_16990).
8. Riboflavin => FMN. ATP + Riboflavin <=> ADP + FMN (R00549, EC 2.7.1.26). Catalysed by riboflavin kinase / FMN adenylyltransferase: ribC (CD630_13150).
9. FMN => FAD. ATP + FMN <=> Diphosphate + FAD (R00161, EC 2.7.7.2). Catalysed by riboflavin kinase / FMN adenylyltransferase: ribC.

## Thiamine biosynthesis, prokaryotes, AIR (+ DXP/tyrosine) => TMP/TPP (module M00127, partly present)
1. Sulfur-carrier protein => Adenylyl-[sulfur-carrier protein]. Sulfur-carrier protein + ATP <=> Adenylyl-[sulfur-carrier protein] + Diphosphate (R07459, EC 2.7.7.73). Catalysed by sulfur carrier protein ThiS adenylyltransferase: thiF (CD630_17030).
2. Adenylyl-[sulfur-carrier protein] => Thiocarboxy-[sulfur-carrier protein]. [Enzyme]-S-sulfanylcysteine + Adenylyl-[sulfur-carrier protein] + Reduced acceptor <=> AMP + Thiocarboxy-[sulfur-carrier protein] + [Enzyme]-cysteine + Acceptor (R07461, EC 2.8.1.4). Catalysed by tRNA uracil 4-sulfurtransferase: thiI (CD630_07540).
3. New starting compound: L-Tyrosine => Iminoglycine. L-Tyrosine + S-Adenosyl-L-methionine + Reduced acceptor <=> Iminoglycine + 4-Cresol + 5'-Deoxyadenosine + L-Methionine + Acceptor (R10246, EC 4.1.99.19). Catalysed by 2-iminoacetate synthase: thiH (CD630_17050), thiH (CD630_21560).
4. 1-Deoxy-D-xylulose 5-phosphate + Iminoglycine + Thiocarboxy-[sulfur-carrier protein] => 2-[(2R,5Z)-2-Carboxy-4-methylthiazol-5(2H)-ylidene]ethyl phosphate. 1-Deoxy-D-xylulose 5-phosphate + Iminoglycine + Thiocarboxy-[sulfur-carrier protein] <=> 2-[(2R,5Z)-2-Carboxy-4-methylthiazol-5(2H)-ylidene]ethyl phosphate + Sulfur-carrier protein + 2 H2O (R10247, EC 2.8.1.10). Catalysed by thiazole synthase: thiG (CD630_17040).
5. 2-[(2R,5Z)-2-Carboxy-4-methylthiazol-5(2H)-ylidene]ethyl phosphate => 2-(2-Carboxy-4-methylthiazol-5-yl)ethyl phosphate. Reaction R09977. No gene is listed for this step.
6. New starting compound: Aminoimidazole ribotide => 4-Amino-2-methyl-5-(phosphooxymethyl)pyrimidine. Aminoimidazole ribotide + S-Adenosyl-L-methionine <=> 4-Amino-2-methyl-5-(phosphooxymethyl)pyrimidine + 5'-Deoxyadenosine + L-Methionine + Formate + CO (R03472, EC 4.1.99.17). Catalysed by phosphomethylpyrimidine synthase: thiC (CD630_17020).
7. 4-Amino-2-methyl-5-(phosphooxymethyl)pyrimidine => 4-Amino-5-hydroxymethyl-2-methylpyrimidine diphosphate. ATP + 4-Amino-2-methyl-5-(phosphooxymethyl)pyrimidine <=> ADP + 4-Amino-5-hydroxymethyl-2-methylpyrimidine diphosphate (R04509, EC 2.7.4.7). Catalysed by hydroxymethylpyrimidine/phosphomethylpyrimidine kinase: thiD (CD630_15990).
8. 4-Amino-5-hydroxymethyl-2-methylpyrimidine diphosphate + 2-(2-Carboxy-4-methylthiazol-5-yl)ethyl phosphate => Thiamin monophosphate. 4-Amino-5-hydroxymethyl-2-methylpyrimidine diphosphate + 2-(2-Carboxy-4-methylthiazol-5-yl)ethyl phosphate <=> Thiamin monophosphate + Diphosphate + CO2 (R10712, EC 2.5.1.3). Catalysed by thiamine-phosphate pyrophosphorylase: thiE (CD630_16010), thiE2 (CD630_17060).
9. Thiamin monophosphate => Thiamin diphosphate. Reaction R00617. No gene is listed for this step.

## De novo pyrimidine biosynthesis, glutamine (+ PRPP) => UMP (module M00051, partly present)
1. L-Glutamine => Carbamoyl phosphate. 2 ATP + L-Glutamine + HCO3- + H2O <=> 2 ADP + Orthophosphate + L-Glutamate + Carbamoyl phosphate (R00575, EC 6.3.5.5). Catalysed by carbamoyl-phosphate synthase large subunit: carB1 (CD630_35880), carB2 (CD630_35900); carbamoyl-phosphate synthase small subunit: carA (CD630_35890), carA1 (CD630_35910).
2. Carbamoyl phosphate => N-Carbamoyl-L-aspartate. Carbamoyl phosphate + L-Aspartate <=> Orthophosphate + N-Carbamoyl-L-aspartate (R01397, EC 2.1.3.2). Catalysed by aspartate carbamoyltransferase catalytic subunit: pyrB (CD630_01840).
3. N-Carbamoyl-L-aspartate => (S)-Dihydroorotate. (S)-Dihydroorotate + H2O <=> N-Carbamoyl-L-aspartate (R01993, EC 3.5.2.3). Catalysed by dihydroorotase: pyrC (CD630_15260), CD630_36430.
4. (S)-Dihydroorotate => Orotate. (S)-Dihydroorotate + Fumarate <=> Orotate + Succinate (R01867, EC 1.3.98.1). Catalysed by dihydroorotate dehydrogenase (fumarate): pyrD1 (CD630_20770). Alternatively: (S)-Dihydroorotate + NAD+ <=> Orotate + H+ + NADH (R01869, EC 1.3.1.14). Catalysed by dihydroorotate dehydrogenase electron transfer subunit: pyrK (CD630_01850); dihydroorotate dehydrogenase (NAD+) catalytic subunit: pyrD (CD630_01860).
5. Orotate + 5-Phospho-alpha-D-ribose 1-diphosphate => Orotidine 5'-phosphate. Orotidine 5'-phosphate + Diphosphate <=> Orotate + 5-Phospho-alpha-D-ribose 1-diphosphate (R01870, EC 2.4.2.10). Catalysed by orotate phosphoribosyltransferase: pyrE (CD630_01870).
6. Orotidine 5'-phosphate => UMP. Orotidine 5'-phosphate <=> UMP + CO2 (R00965, EC 4.1.1.23). Catalysed by orotidine-5'-phosphate decarboxylase: pyrF (CD630_35920).

## Heme biosynthesis, plants and bacteria, glutamate => heme (module M00121, partly present)
1. L-Glutamate => L-Glutamyl-tRNA(Glu). tRNA(Glu) + L-Glutamate + ATP <=> L-Glutamyl-tRNA(Glu) + Diphosphate + AMP (R05578, EC 6.1.1.24). Catalysed by nondiscriminating glutamyl-tRNA synthetase: gltX (CD630_00510).
2. L-Glutamyl-tRNA(Glu) => (S)-4-Amino-5-oxopentanoate. Reaction R04109. No gene is listed for this step.
3. (S)-4-Amino-5-oxopentanoate => 5-Aminolevulinate. Reaction R02272. No gene is listed for this step.
4. 5-Aminolevulinate => Porphobilinogen. 2 5-Aminolevulinate <=> Porphobilinogen + 2 H2O (R00036, EC 4.2.1.24). Catalysed by porphobilinogen synthase: hemB (CD630_34190).
5. Porphobilinogen => Hydroxymethylbilane. 4 Porphobilinogen + H2O <=> Hydroxymethylbilane + 4 Ammonia (R00084, EC 2.5.1.61). Catalysed by hydroxymethylbilane synthase: hemC (CD630_34210).
6. Hydroxymethylbilane => Uroporphyrinogen III. Hydroxymethylbilane <=> Uroporphyrinogen III + H2O (R03165, EC 4.2.1.75). Catalysed by uroporphyrinogen III methyltransferase / synthase: cobA_+_hemD.
7. Uroporphyrinogen III => Coproporphyrinogen III. Uroporphyrinogen III <=> Coproporphyrinogen III + 4 CO2 (R03197, EC 4.1.1.37). Catalysed by uroporphyrinogen decarboxylase: hemE (CD630_17330).
8. Coproporphyrinogen III => Protoporphyrinogen IX. Reaction R03220 or R06895. No gene is listed for this step.
9. Protoporphyrinogen IX => Protoporphyrin. Protoporphyrinogen IX + 3 Quinone <=> Protoporphyrin + 3 Hydroquinone (R09489, EC 1.3.5.3). Catalysed by menaquinone-dependent protoporphyrinogen oxidase: CD630_16790.
10. Protoporphyrin => Heme. Reaction R00310. No gene is listed for this step.

## Pimeloyl-ACP biosynthesis, BioC-BioH pathway, malonyl-ACP => pimeloyl-ACP (module M00572, partly present)
1. Malonyl-[acyl-carrier protein] => Malonyl-[acp] methyl ester. Reaction R09543. No gene is listed for this step.
2. Malonyl-[acp] methyl ester => 3-Ketoglutaryl-[acp] methyl ester. Malonyl-[acp] methyl ester + Malonyl-[acyl-carrier protein] <=> 3-Ketoglutaryl-[acp] methyl ester + CO2 + Acyl-carrier protein (R10115, EC 2.3.1.179). Catalysed by 3-oxoacyl-[acyl-carrier-protein] synthase II: fabF (CD630_11840).
3. 3-Ketoglutaryl-[acp] methyl ester => 3-Hydroxyglutaryl-[acp] methyl ester. 3-Ketoglutaryl-[acp] methyl ester + NADPH + H+ <=> 3-Hydroxyglutaryl-[acp] methyl ester + NADP+ (R10116, EC 1.1.1.100). Catalysed by 3-oxoacyl-[acyl-carrier protein] reductase: fabG (CD630_11820), fabG (CD630_25770).
4. 3-Hydroxyglutaryl-[acp] methyl ester => Enoylglutaryl-[acp] methyl ester. 3-Hydroxyglutaryl-[acp] methyl ester <=> Enoylglutaryl-[acp] methyl ester + H2O (R10117, EC 4.2.1.59). Catalysed by 3-hydroxyacyl-[acyl-carrier-protein] dehydratase: fabZ (CD630_01280).
5. Enoylglutaryl-[acp] methyl ester => Glutaryl-[acp] methyl ester. Reaction R10118. No gene is listed for this step.
6. Glutaryl-[acp] methyl ester => 3-Ketopimeloyl-[acp] methyl ester. Glutaryl-[acp] methyl ester + Malonyl-[acyl-carrier protein] <=> 3-Ketopimeloyl-[acp] methyl ester + CO2 + Acyl-carrier protein (R10119, EC 2.3.1.179). Catalysed by 3-oxoacyl-[acyl-carrier-protein] synthase II: fabF.
7. 3-Ketopimeloyl-[acp] methyl ester => 3-Hydroxypimeloyl-[acp] methyl ester. 3-Ketopimeloyl-[acp] methyl ester + NADPH + H+ <=> 3-Hydroxypimeloyl-[acp] methyl ester + NADP+ (R10120, EC 1.1.1.100). Catalysed by 3-oxoacyl-[acyl-carrier protein] reductase: fabG.
8. 3-Hydroxypimeloyl-[acp] methyl ester => Enoylpimeloyl-[acp] methyl ester. 3-Hydroxypimeloyl-[acp] methyl ester <=> Enoylpimeloyl-[acp] methyl ester + H2O (R10121, EC 4.2.1.59). Catalysed by 3-hydroxyacyl-[acyl-carrier-protein] dehydratase: fabZ.
9. Enoylpimeloyl-[acp] methyl ester => Pimeloyl-[acyl-carrier protein] methyl ester. Reaction R10122. No gene is listed for this step.
10. Pimeloyl-[acyl-carrier protein] methyl ester => Pimeloyl-[acyl-carrier protein]. Reaction R09725. No gene is listed for this step.

## Cobalamin biosynthesis, aerobic, uroporphyrinogen III => precorrin 2 => cobyrinate a,c-diamide (module M00925, partly present)
1. Uroporphyrinogen III => Precorrin 2. Reaction R03194 (cobA_+_hemD), as in step 1 of module M00924.
2. Precorrin 2 => Precorrin 3A. Reaction R03948. No gene is listed for this step.
3. Precorrin 3A => Precorrin 3B. Reaction R05217. No gene is listed for this step.
4. Precorrin 3B => Precorrin 4. S-Adenosyl-L-methionine + Precorrin 3B <=> S-Adenosyl-L-homocysteine + Precorrin 4 (R05180, EC 2.1.1.131). Catalysed by precorrin-3B C17-methyltransferase / cobalt-factor III methyltransferase: cbiH.
5. Precorrin 4 => Precorrin 5. S-Adenosyl-L-methionine + Precorrin 4 <=> S-Adenosyl-L-homocysteine + Precorrin 5 (R05181, EC 2.1.1.133). Catalysed by precorrin-4/cobalt-precorrin-4 C11-methyltransferase: cbiF.
6. Precorrin 5 => Precorrin 6X. Reaction R05219. No gene is listed for this step.
7. Precorrin 6X => Precorrin 6Y. Precorrin 6Y + NADP+ <=> Precorrin 6X + NADPH + H+ (R05150, EC 1.3.1.54). Catalysed by precorrin-6A/cobalt-precorrin-6A reductase: cbiJ.
8. Precorrin 6Y => Precorrin 8X. Reaction R05149. No gene is listed for this step.
9. Precorrin 8X <=> Hydrogenobyrinate (R05177, EC 5.4.99.61). Catalysed by precorrin-8X/cobalt-precorrin-8 methylmutase: cbiC.
10. Hydrogenobyrinate => Hydrogenobyrinate a,c diamide. Hydrogenobyrinate + 2 L-Glutamine + 2 ATP + 2 H2O <=> Hydrogenobyrinate a,c diamide + 2 Orthophosphate + 2 L-Glutamate + 2 ADP (R05224, EC 6.3.5.9). Catalysed by cobyrinic acid a,c-diamide synthase: cobB.
11. Hydrogenobyrinate a,c diamide => Cob(II)yrinate a,c diamide. Reaction R05227. No gene is listed for this step.

## Molybdenum cofactor biosynthesis, GTP => molybdenum cofactor (module M00880, partly present)
1. GTP => (8S)-3',8-Cyclo-7,8-dihydroguanosine 5'-triphosphate. GTP + S-Adenosyl-L-methionine + Reduced acceptor <=> (8S)-3',8-Cyclo-7,8-dihydroguanosine 5'-triphosphate + 5'-Deoxyadenosine + L-Methionine + Acceptor (R09394, EC 4.1.99.22). Catalysed by GTP 3',8-cyclase: moaA (CD630_17130).
2. (8S)-3',8-Cyclo-7,8-dihydroguanosine 5'-triphosphate => Precursor Z. (8S)-3',8-Cyclo-7,8-dihydroguanosine 5'-triphosphate + H2O <=> Precursor Z + Diphosphate (R11372, EC 4.6.1.17). Catalysed by cyclic pyranopterin monophosphate synthase: moaC (CD630_17140).
3. Precursor Z => Molybdopterin. Reaction R09395. No gene is listed for this step.
4. Molybdopterin => Adenylated molybdopterin. ATP + Molybdopterin <=> Diphosphate + Adenylated molybdopterin (R09726, EC 2.7.7.75). Catalysed by molybdopterin adenylyltransferase: moaB (CD630_17120).
5. Adenylated molybdopterin => Molybdoenzyme molybdenum cofactor. Adenylated molybdopterin + Molybdate <=> Molybdoenzyme molybdenum cofactor + AMP + H2O (R09735, EC 2.10.1.1). Catalysed by molybdopterin molybdotransferase: moeA (CD630_10810).

## Pantothenate biosynthesis, 2-oxoisovalerate/spermine => pantothenate (module M00913, partly present)
1. 3-Methyl-2-oxobutanoic acid => 2-Dehydropantoate. 5,10-Methylenetetrahydrofolate + 3-Methyl-2-oxobutanoic acid + H2O <=> Tetrahydrofolate + 2-Dehydropantoate (R01226, EC 2.1.2.11). Catalysed by 3-methyl-2-oxobutanoate hydroxymethyltransferase: panB (CD630_15130).
2. 2-Dehydropantoate => (R)-Pantoate. (R)-Pantoate + NADP+ <=> 2-Dehydropantoate + NADPH + H+ (R02472, EC 1.1.1.169). Catalysed by 2-dehydropantoate 2-reductase: CD630_01880.
3. New starting compound: Spermine => 3-Aminopropanal. Reaction R09076. No gene is listed for this step.
4. 3-Aminopropanal => beta-Alanine. 3-Aminopropanal + NAD+ + H2O <=> beta-Alanine + NADH + H+ (R00904, EC 1.2.1.3). Catalysed by aldehyde dehydrogenase (NAD+): aldH (CD630_22060).
5. (R)-Pantoate + beta-Alanine => Pantothenate. ATP + (R)-Pantoate + beta-Alanine <=> AMP + Diphosphate + Pantothenate (R02473, EC 6.3.2.1). Catalysed by pantoate--beta-alanine ligase: panC (CD630_15120).

## Adenine ribonucleotide biosynthesis, IMP => ADP,ATP (module M00049, partly present)
1. IMP => N6-(1,2-Dicarboxyethyl)-AMP. GTP + IMP + L-Aspartate <=> GDP + Orthophosphate + N6-(1,2-Dicarboxyethyl)-AMP (R01135, EC 6.3.4.4). Catalysed by adenylosuccinate synthase: purA (CD630_36550).
2. N6-(1,2-Dicarboxyethyl)-AMP => AMP. N6-(1,2-Dicarboxyethyl)-AMP <=> Fumarate + AMP (R01083, EC 4.3.2.2). Catalysed by adenylosuccinate lyase: purB (CD630_13340).
3. AMP => ADP. ATP + AMP <=> 2 ADP (R00127, EC 2.7.4.3). Catalysed by adenylate kinase: adk (CD630_00910).
4. ADP => ATP. Reaction R00331. No gene is listed for this step.

## Further reactions
  D-Fructose 6-phosphate => D-Mannose 6-phosphate. D-Mannose 6-phosphate <=> D-Fructose 6-phosphate (R00772, EC 5.3.1.8). Catalysed by mannose-6-phosphate isomerase: pmi (CD630_24910).
  7,8-Dihydroneopterin => 6-(Hydroxymethyl)-7,8-dihydropterin. 7,8-Dihydroneopterin <=> Glycolaldehyde + 6-(Hydroxymethyl)-7,8-dihydropterin (R03504, EC 4.1.2.25). Catalysed by 7,8-dihydroneopterin aldolase/epimerase/oxygenase: folB (CD630_14510).
  6-(Hydroxymethyl)-7,8-dihydropterin => Dihydropteroate. 6-(Hydroxymethyl)-7,8-dihydropterin + 4-Aminobenzoate <=> Dihydropteroate + H2O (R03066, EC 2.5.1.15). Catalysed by dihydropteroate synthase: folP (CD630_14500).
  6-Hydroxymethyl-7,8-dihydropterin diphosphate => Dihydropteroate. 6-Hydroxymethyl-7,8-dihydropterin diphosphate + 4-Aminobenzoate <=> Diphosphate + Dihydropteroate (R03067, EC 2.5.1.15). Catalysed by dihydropteroate synthase: folP.
  Dihydropteroate => Dihydrofolate. ATP + Dihydropteroate + L-Glutamate <=> ADP + Orthophosphate + Dihydrofolate (R02237, EC 6.3.2.12, 6.3.2.17). Catalysed by dihydrofolate synthase / folylpolyglutamate synthase: folC (CD630_32530).
  D-Glucose 1-phosphate => UDP-glucose. UTP + D-Glucose 1-phosphate <=> Diphosphate + UDP-glucose (R00289, EC 2.7.7.9). Catalysed by UTP--glucose-1-phosphate uridylyltransferase: gtaB (CD630_27150), gtaB1 (CD630_34880).
  UDP-glucose => UDP-glucuronate. UDP-glucose + H2O + 2 NAD+ <=> UDP-glucuronate + 2 NADH + 2 H+ (R00286, EC 1.1.1.22). Catalysed by UDPglucose 6-dehydrogenase: rkpK (CD630_27710).
  Thiamine => Thiamin diphosphate. ATP + Thiamine <=> AMP + Thiamin diphosphate (R00619, EC 2.7.6.2). Catalysed by thiamine pyrophosphokinase: thiN (CD630_25740).
  Dethiobiotin => Biotin. Dethiobiotin + Sulfur donor + 2 S-Adenosyl-L-methionine + 2 e- + 2 H+ <=> Biotin + 2 L-Methionine + 2 5'-Deoxyadenosine (R01078, EC 2.8.1.6). Catalysed by biotin synthase: bioB (CD630_02970), bioB1 (CD630_21550).
  UMP <=> UDP. ATP + UMP <=> ADP + UDP (R00158, EC 2.7.4.22). Catalysed by uridylate kinase: pyrH (CD630_21380).
  Octanoyl-[acp] => [Glycine cleavage system H]-N6-octanoyl-L-lysine. Octanoyl-[acp] + Glycine cleavage system H <=> [Glycine cleavage system H]-N6-octanoyl-L-lysine + Acyl-carrier protein (R12428, EC 2.3.1.181). Catalysed by lipoyl(octanoyl) transferase: CD630_07330.
  Chorismate => 4-Amino-4-deoxychorismate. Chorismate + L-Glutamine <=> 4-Amino-4-deoxychorismate + L-Glutamate (R01716, EC 2.6.1.85). Catalysed by para-aminobenzoate synthetase component II: pabA (CD630_14450); para-aminobenzoate synthetase component I: pabB (CD630_14460).
  4-Amino-4-deoxychorismate => 4-Aminobenzoate. 4-Amino-4-deoxychorismate <=> 4-Aminobenzoate + Pyruvate (R05553, EC 4.1.3.38). Catalysed by 4-amino-4-deoxychorismate lyase: pabC (CD630_14470).
  Phylloquinone => Phylloquinol. Phylloquinone + NADH + H+ <=> Phylloquinol + NAD+ (R03816, EC 1.6.5.2). Catalysed by NAD(P)H dehydrogenase (quinone): CD630_08100, wrbA (CD630_14580).
  GTP => 7,8-Dihydroneopterin 3'-triphosphate. GTP + H2O <=> 7,8-Dihydroneopterin 3'-triphosphate + Formate (R00424, EC 3.5.4.16). Catalysed by GTP cyclohydrolase IA: folE (CD630_14490).
  4-Methyl-5-(2-phosphooxyethyl)thiazole + 4-Amino-5-hydroxymethyl-2-methylpyrimidine diphosphate => Thiamin monophosphate. 4-Amino-5-hydroxymethyl-2-methylpyrimidine diphosphate + 4-Methyl-5-(2-phosphooxyethyl)thiazole <=> Diphosphate + Thiamin monophosphate (R03223, EC 2.5.1.3). Catalysed by thiamine-phosphate pyrophosphorylase: thiE, thiE2.
  Menaquinone => Menaquinol. Menaquinone + H+ + NADH <=> Menaquinol + NAD+ (R02964, EC 1.6.5.2). Catalysed by NAD(P)H dehydrogenase (quinone): CD630_08100, wrbA.
  NAD+ => NADP+. ATP + NAD+ <=> ADP + NADP+ (R00104, EC 2.7.1.23). Catalysed by NAD+ kinase: ppnK (CD630_10490).
  6-Hydroxymethyl-7,8-dihydropterin diphosphate => N-[(7,8-Dihydropterin-6-yl)methyl]-4-(beta-D-ribofuranosyl)aniline 5'-phosphate. 6-Hydroxymethyl-7,8-dihydropterin diphosphate + 4-(beta-D-Ribofuranosyl)aniline 5'-phosphate <=> N-[(7,8-Dihydropterin-6-yl)methyl]-4-(beta-D-ribofuranosyl)aniline 5'-phosphate + Diphosphate (R10339, EC 2.5.1.105). Catalysed by 7,8-dihydropterin-6-yl-methyl-4-(beta-D-ribofuranosyl)aminobenzene 5'-phosphate synthase: CD630_08290.
  Tetrahydrofolate <=> THF-L-glutamate. ATP + Tetrahydrofolate + L-Glutamate <=> ADP + Orthophosphate + THF-L-glutamate (R00942, EC 6.3.2.17). Catalysed by dihydrofolate synthase / folylpolyglutamate synthase: folC.
  4-Amino-5-hydroxymethyl-2-methylpyrimidine => 4-Amino-2-methyl-5-(phosphooxymethyl)pyrimidine. ATP + 4-Amino-5-hydroxymethyl-2-methylpyrimidine <=> ADP + 4-Amino-2-methyl-5-(phosphooxymethyl)pyrimidine (R03471, EC 2.7.1.49). Catalysed by hydroxymethylpyrimidine/phosphomethylpyrimidine kinase: thiD.
  5-(2-Hydroxyethyl)-4-methylthiazole => 4-Methyl-5-(2-phosphooxyethyl)thiazole. ATP + 5-(2-Hydroxyethyl)-4-methylthiazole <=> ADP + 4-Methyl-5-(2-phosphooxyethyl)thiazole (R04448, EC 2.7.1.50). Catalysed by hydroxyethylthiazole kinase: thiM (CD630_16000).
  Enzyme N6-(dihydrolipoyl)lysine <=> Enzyme N6-(lipoyl)lysine. Enzyme N6-(dihydrolipoyl)lysine + NAD+ <=> Enzyme N6-(lipoyl)lysine + NADH + H+ (R07618, EC 1.8.1.4). Catalysed by dihydrolipoyl dehydrogenase: acoL (CD630_00390), CD630_07230.
  Pyridoxal <=> Pyridoxal phosphate. ATP + Pyridoxal <=> ADP + Pyridoxal phosphate (R00174, EC 2.7.1.35). Catalysed by pyridoxine kinase: CD630_13530.
  L-Methionine => S-Adenosyl-L-methionine. Orthophosphate + Diphosphate + S-Adenosyl-L-methionine <=> ATP + L-Methionine + H2O (R00177, EC 2.5.1.6). Catalysed by S-adenosylmethionine synthetase: metK (CD630_01300).
  Nicotinate => Nicotinate D-ribonucleotide. Nicotinate D-ribonucleotide + Diphosphate + ADP + Orthophosphate <=> Nicotinate + 5-Phospho-alpha-D-ribose 1-diphosphate + ATP + H2O + H+ (R01724, EC 6.3.4.21). Catalysed by nicotinate phosphoribosyltransferase: CD630_35430.
  Cob(I)alamin => Cobamide coenzyme. ATP + Cob(I)alamin <=> Triphosphate + Cobamide coenzyme (R01492, EC 2.5.1.154). Catalysed by ethanolamine utilization cobalamin adenosyltransferase: eutT (CD630_19190).
  Pyridoxine <=> Pyridoxine phosphate. ATP + Pyridoxine <=> ADP + Pyridoxine phosphate (R01909, EC 2.7.1.35). Catalysed by pyridoxine kinase: CD630_13530.
  L-Cysteine => [Enzyme]-S-sulfanylcysteine. [Enzyme]-cysteine + L-Cysteine <=> [Enzyme]-S-sulfanylcysteine + L-Alanine (R07460, EC 2.8.1.7). Catalysed by cysteine desulfurase: iscS1 (CD630_07530), iscS2 (CD630_12790).
  Octanoic acid => [Lipoyl-carrier protein E2]-N6-octanoyl-L-lysine. ATP + Octanoic acid + Lipoyl-carrier protein E2 <=> [Lipoyl-carrier protein E2]-N6-octanoyl-L-lysine + AMP + Diphosphate (R12429, EC 6.3.1.20). Catalysed by lipoate---protein ligase: CD630_00460, lplA (CD630_16540).
  THF-polyglutamate <=> THF-polyglutamate. ATP + THF-polyglutamate(n) + L-Glutamate <=> ADP + Orthophosphate + THF-polyglutamate(n+1) (R04241, EC 6.3.2.17). Catalysed by dihydrofolate synthase / folylpolyglutamate synthase: folC.

## Other genes on the map
  folK (CD630_14520): 2-amino-4-hydroxy-6-hydroxymethyldihydropteridinepyrophosphokinase [K00950; EC 2.7.6.3]

## Modules complete in this genome
  C1-unit interconversion, prokaryotes (M00140)
  NAD biosynthesis, aspartate => quinolinate => NAD (M00115)
  Coenzyme A biosynthesis, pantothenate => CoA (M00120)
